One subsystem of 887929.3 (emmamglass/ProbioticsAndWomensHealth), a genome-scale metabolic model of Pseudoramibacter alactolyticus ATCC 23263: 25 reactions and 33 genes.
The model file names no subsystems; reactions are grouped by the subsystem or pathway that their identifiers have in BiGG, VMH, KEGG or MetaCyc, so a group may be only a fragment of its pathway.
Identifiers like eel:EUBELI_01200 are KEGG genes, often of other species, which seem to stand in for this genome's matching genes.

1. Homoserine O-Succinyltransferase, EC 2.3.1.46
   Succinyl-CoA + L-Homoserine => O-Succinyl-L-homoserine + CoA  (cytosol)
   Genes: eel:EUBELI_01200

2. Acetyl-CoA:L-homoserine O-acetyltransferase, EC 2.3.1.31
   Acetyl-CoA + L-Homoserine => O-Acetyl-L-homoserine + CoA  (cytosol)
   Genes: eel:EUBELI_01200

3. O-Acetyl-L-Homoserine:Hydrogen Sulfide S-(3-Amino-3-Carboxypropyl)Transferase, EC 2.5.1.49, 4.2.99.10
   H2S + O-Acetyl-L-homoserine => Acetate + Homocysteine  (cytosol)
   Genes: cls:CXIVA_13540 or cls:CXIVA_11140

4. 5-Methyltetrahydrofolate:L-homocysteine S-methyltransferase, EC 2.1.1.13
   Homocysteine + 5-Methyltetrahydrofolate <=> L-Methionine + Tetrahydrofolate  (cytosol)
   Genes: elim:B2M23_08240

5. Methionine Adenosyltransferase, EC 2.5.1.6
   L-Methionine + H2O + ATP => Phosphate + PPi + S-Adenosyl-L-methionine + H+  (cytosol)
   Genes: pxv:FXF36_06980 or emt:CPZ25_007735

6. DNA (cytosine-5-)-methyltransferase, EC 2.1.1.37
   S-Adenosyl-L-methionine + DNA cytosine <=> S-Adenosyl-homocysteine + DNA 5-methylcytosine + H+  (cytosol)
   Genes: rto:RTO_14860 or blau:DQQ01_14690 or dsw:QR90_05065 or ank:AnaeK_3948 or mani:DP067_03585

7. S-Adenosyl-L-homocysteine homocysteinylribohydrolase, EC 3.2.2.9
   H2O + S-Adenosyl-homocysteine <=> S-Ribosylhomocysteine + Adenine  (cytosol)
   Genes: sob:CSE16_20080 or elm:ELI_4111

8. S-Methyl-5'-Thioadenosine:Phosphate S-Methyl-5-Thio-Alpha-D-Ribosyl-Transferase, EC 2.4.2.28
   methylthioribose-1-phosphate + Adenine => 5-Methylthioadenosine + Phosphate  (cytosol)
   Genes: emt:CPZ25_016685

9. 5'-methylthioadenosine nucleosidase, EC 3.2.2.16, 3.2.2.9
   H2O + 5-Methylthioadenosine <=> Adenine + 5-Methylthio-D-ribose  (cytosol)
   Genes: sob:CSE16_20080 or elm:ELI_4111

10. ATP:S5-methyl-5-thio-D-ribose 1-phosphotransferase, EC 2.7.1.100
   5-Methylthio-D-ribose + ATP => ADP + H+ + methylthioribose-1-phosphate  (cytosol)
   Genes: elm:ELI_0903 or elim:B2M23_03300

11. 5-Methylthio-5-deoxy-D-ribose-1-phosphate ketol-isomerase, EC 5.3.1.23
   methylthioribose-1-phosphate <=> methylthioribulose-1-phosphate  (cytosol)
   Genes: elm:ELI_0750

12. S-(5-deoxy-D-ribos-5-yl)-L-homocysteine homocysteine-lyase[(4S)-4,5-dihydroxypentan-2,3-dione-forming], EC 4.4.1.21
   S-Ribosylhomocysteine => N-(3-Oxododecanoyl)homoserine lactone + Homocysteine  (cytosol)
   Genes: emt:CPZ25_007310

13. L-Methionine methanethiol-lyase (deaminating), EC 4.4.1.11
   H2O + L-Methionine => MTTL + NH3 + 2-Oxobutyrate  (cytosol)
   Genes: psos:POS17_3652

14. 2-keto-4-methylthiobutyrate transamination, EC 2.6.1.5, 2.6.1.57
   4-methylthio 2-oxobutyrate + L-Glutamate <=> 2-Oxoglutarate + L-Methionine  (cytosol)
   Genes: mdv:C5Q96_00430

15. L-Cysteate:2-oxoglutarate aminotransferase, EC 2.6.1.1
   L-Cysteate + 2-Oxoglutarate <=> 3-Sulfopyruvate + L-Glutamate  (cytosol)
   Genes: elim:B2M23_15610 or emt:CPZ25_008170

16. 3-Sulfino-L-Alanine:2-Oxoglutarate Aminotransferase, EC 2.6.1.1
   3-Sulfinoalanine + 2-Oxoglutarate <=> 3-Sulfinopyruvate + L-Glutamate  (cytosol)
   Genes: elim:B2M23_15610 or emt:CPZ25_008170

17. CGT, EC 2.6.1.1, 2.6.1.3
   Mercaptopyruvate + L-Glutamate <=> 2-Oxoglutarate + L-Cysteine  (cytosol)
   Genes: elim:B2M23_15610 or emt:CPZ25_008170

18. L-Cysteine Hydrogen-Sulfide-Lyase (Deaminating; Pyruvate-Forming), EC 4.1.99.1, 4.4.1.1, 4.4.1.28
   H2O + L-Cysteine => NH3 + Pyruvate + H+ + H2S  (cytosol)
   Genes: meg:DKB62_07530 or ssg:Selsp_2205 or puf:UFO1_2651 or tta:Theth_1508

19. 3-Mercaptopyruvate:cyanide sulfurtransferase, EC 2.8.1.2
   Sulfite + Mercaptopyruvate <=> Pyruvate + H2S2O3  (cytosol)
   Genes: ipo:Ilyop_2771

20. L-Cystine L-Cysteine-Lyase (Deaminating), EC 4.4.1.1, 4.4.1.8
   L-Cystine + H2O <=> Thiocysteine + NH3 + Pyruvate  (cytosol)
   Genes: meg:DKB62_07530 or ssg:Selsp_2205 or puf:UFO1_2651 or tta:Theth_1508

21. Cysteine Synthase, EC 2.5.1.47, 2.5.1.65
   H2S + O-Acetyl-L-serine => Acetate + L-Cysteine  (cytosol)
   Genes: elm:ELI_3635

22. Beta-cystathionase, EC 4.4.1.8
   (2R)-2-azaniumyl-4-{[(2R)-2-azaniumyl-2-carboxylatoethyl]sulfanyl}butanoate + H2O => Homocysteine + NH3 + Pyruvate  (cytosol)
   Genes: meg:DKB62_07530 or ssg:Selsp_2205 or puf:UFO1_2651 or tta:Theth_1508

23. 2,3-Diketo-5-Methylthiopentyl-1-Phosphate Keto---Enol-Isomerase, EC 3.1.3.77, 5.3.2.5
   2,3-diketo5-methylthio-1-phosphopentane <=> 2-Hydroxy-3-keto-5-methylthiopentenyl-1-phosphate  (cytosol)
   Genes: tpz:Tph_c04520 or cdrk:B9W14_14380

24. 3-Mercaptolactate:NAD+ oxidoreductase, EC 1.1.1.27
   3-Mercaptolactate + NAD <=> NADH + H+ + Mercaptopyruvate  (cytosol)
   Genes: fpla:A4U99_11180

25. Serine Acetyltransferase, EC 2.3.1.30
   Acetyl-CoA + L-Serine <=> CoA + O-Acetyl-L-serine  (cytosol)
   Genes: ral:Rumal_2541 or emt:CPZ25_005135

Genes: rto:RTO_14860, blau:DQQ01_14690, dsw:QR90_05065, ank:AnaeK_3948, mani:DP067_03585, pxv:FXF36_06980, emt:CPZ25_007735, elm:ELI_3635, elm:ELI_0750, emt:CPZ25_016685, elim:B2M23_15610, emt:CPZ25_008170, ipo:Ilyop_2771, eel:EUBELI_01200, meg:DKB62_07530, ssg:Selsp_2205, puf:UFO1_2651, tta:Theth_1508, elm:ELI_0903, elim:B2M23_03300, tpz:Tph_c04520, cdrk:B9W14_14380, fpla:A4U99_11180, ral:Rumal_2541, emt:CPZ25_005135, psos:POS17_3652, sob:CSE16_20080, elm:ELI_4111, cls:CXIVA_13540, cls:CXIVA_11140, elim:B2M23_08240, emt:CPZ25_007310, mdv:C5Q96_00430

Subsystem: Cysteine and methionine metabolism